Methionine and cysteine metabolism in Enterococcus faecium UAA950
Subsystem of AGORA2 Enterococcus faecium UAA950, a genome-scale metabolic model of Enterococcus faecium UAA950, version 2.01. It holds 12 reactions and 17 genes.

- S-Adenosyl-L-homocysteine + H2O <=> Adenine + S-Ribosyl-L-homocysteine in the cytosol. S-adenosylhomocysteine nucleosidase reversible (EC 3.2.2.9), encoded by UKA_RS10950 and UKA_RS10950.
- S-Ribosyl-L-homocysteine => 4,5-dihydroxy-2,3-pentanedione + L-homocysteine in the cytosol. S-ribosylhomocysteine cleavage enzyme (EC 4.4.1.21), encoded by UKA_RS11295.
- L-homocysteine + L-serine => L-cystathionine + H2O in the cytosol. Cystathionine Beta-Synthase (EC 4.2.1.22), encoded by 1158645.3.1463_5.peg or 1158645.3.2688_8.peg.
- L-cystathionine + H2O => 2-Oxobutanoate + L-cysteine + Ammonium in the cytosol. Cystathionine G-Lyase (EC 4.4.1.1), encoded by UKA_RS11290.
- L-cysteine + H2O => Hydrogen sulfide + Ammonium + Pyruvate in the cytosol. Cysteine Desulfhydrase (EC 4.4.1.1), encoded by UKA_RS11290 or UKA_RS17990.
- O-Acetyl-L-serine + Hydrogen sulfide => Acetate + L-cysteine + H+ in the cytosol. cysteine synthase (EC 2.5.1.47), encoded by 1158645.3.1463_5.peg or 1158645.3.2688_8.peg.
- O-Acetyl-L-serine + Reduced thioredoxin + thiosulfate(2-) <=> Acetate + L-cysteine + H+ + Sulfite + Oxidized thioredoxin in the cytosol. cysteine synthase (Thiosulfate) (EC 2.5.1.47), encoded by UKA_RS05470.
- L-Methionine Sulfoxide + Reduced thioredoxin <=> H2O + L-methionine + Oxidized thioredoxin in the cytosol. L-methionine-S-oxide reductase, reversible (EC 1.8.4.13, 1.8.4.14), encoded by UKA_RS04550 or UKA_RS16475.
- ATP + H2O + L-methionine => S-Adenosyl-L-methionine + phosphate + Diphosphate in the cytosol. Methionine Adenosyltransferase (EC 2.5.1.6), encoded by UKA_RS15945.
- 5 Methyltetrahydropteroyltri L glutamate + L-homocysteine => L-methionine + Tetrahydropteroyltri L glutamate in the cytosol. 5 methyltetrahydropteroyltriglutamate homocysteine S methyltransferase (EC 2.1.1.14), encoded by 1158645.3.1740_20.peg or 1158645.3.2441_20.peg.
- Acetyl-CoA + L-serine => O-Acetyl-L-serine + CoA in the cytosol. Serine acetyltransferase (EC 2.3.1.30), encoded by 1158645.3.2681_3.peg or 1158645.3.785_2.peg or 1158645.3.806_1.peg.
- L-serine => Ammonium + Pyruvate in the cytosol. L-Serine Ammonia-Lyase Ec:4.3.1.17, encoded by UKA_RS15335 and UKA_RS15330.

Genes: UKA_RS10950, UKA_RS11290, UKA_RS17990, 1158645.3.1463_5.peg, 1158645.3.2688_8.peg, UKA_RS05470, UKA_RS15945, UKA_RS04550, UKA_RS16475, 1158645.3.1740_20.peg, 1158645.3.2441_20.peg, UKA_RS11295, 1158645.3.2681_3.peg, 1158645.3.785_2.peg, 1158645.3.806_1.peg, UKA_RS15335, UKA_RS15330